ModelinRefCondition_mppp9om (SystemsBioinformatics/cbmpy): Threonine and Lysine Metabolism
Organism: an organism or community that the file does not name
10 reactions.
The model file names no subsystems; reactions are grouped by the subsystem or pathway that their identifiers have in BiGG, VMH, KEGG or MetaCyc, so a group may be only a fragment of its pathway.

reaction | equation | compartment | EC | gene rule | PMID
HSK: homoserine kinase | ATP + L-Homoserine -> ADP + H+ + O-Phospho-L-homoserine | cytosol | 2.7.1.39 | - | -
THRS: threonine synthase | H2O + O-Phospho-L-homoserine -> Phosphate + L-Threonine | cytosol | 4.2.3.1 | - | -
SDPDS: succinyl-diaminopimelate desuccinylase | H2O + N-Succinyl-LL-2,6-diaminoheptanedioate -> LL-2,6-Diaminoheptanedioate + Succinate | cytosol | 3.5.1.18 | - | -
DAPE: diaminopimelate epimerase | LL-2,6-Diaminoheptanedioate <-> meso-2,6-Diaminoheptanedioate | cytosol | 5.1.1.7 | - | -
DAPDC: diaminopimelate decarboxylase | H+ + meso-2,6-Diaminoheptanedioate -> CO2 + L-Lysine | cytosol | 4.1.1.20 | - | -
LYSDC: lysine decarboxylase | H+ + L-Lysine -> CO2 + 1,5-Diaminopentane | cytosol | 4.1.1.18 | - | -
SDPTA: succinyldiaminopimelate transaminase | 2-Oxoglutarate + N-Succinyl-LL-2,6-diaminoheptanedioate <-> L-Glutamate + N-Succinyl-2-L-amino-6-oxoheptanedioate | cytosol | 2.6.1.17 | - | -
DHDPS: dihydrodipicolinate synthase | Pyruvate + L-Aspartate 4-semialdehyde -> H+ + 2 H2O + 2,3-Dihydrodipicolinate | cytosol | - | - | -
DHDPRy: dihydrodipicolinate reductase (NADPH) | H+ + Nicotinamide adenine dinucleotide phosphate - reduced + 2,3-Dihydrodipicolinate -> Nicotinamide adenine dinucleotide phosphate + 2,3,4,5-Tetrahydrodipicolinate | cytosol | 1.3.1.26 | - | -
THDPS: tetrahydrodipicolinate succinylase | H2O + 2,3,4,5-Tetrahydrodipicolinate + Succinyl-CoA -> Coenzyme A + N-Succinyl-2-L-amino-6-oxoheptanedioate | cytosol | 2.3.1.117 | - | -